Folate transport and metabolism - Pseudomonas sp. Stari2
KEGG pathway psdt04981
Organism: Pseudomonas sp. Stari2 (Prokaryotes > Bacteria > other Gammaproteobacteria > Pseudomonas)
The steps and any description are KEGG's general ones. This genome's genes are matched to them by orthology.
Only part of this genome's gene assignments is listed here.
Class: Organismal Systems > Digestive system

[Genes]
* metH (NH234_14020): methionine synthase [K00548; EC 2.1.1.13]
* NH234_28270: thymidylate synthase [K00560; EC 2.1.1.45]
* NH234_08785: glycine hydroxymethyltransferase [K00600; EC 2.1.2.1]
* NH234_25750: glycine hydroxymethyltransferase [K00600; EC 2.1.2.1]
* NH234_27465: glycine hydroxymethyltransferase [K00600; EC 2.1.2.1]
